filtered-Reactions.tbl (DriesClose/Validation-PaRMMoSaHN): (4Z,7Z,10Z,13Z,16Z)-docosapentaenoate biosynthesis (6-desaturase)
Organism: an organism or community that the file does not name
19 reactions and 2 genes.

- CoA + 3-Oxoadipyl-CoA → Acetyl-CoA + Succinyl-CoA in the cytosol. Succinyl-CoA:acetyl-CoA C-acyltransferase (EC 2.3.1.9, 2.3.1.16), encoded by EABAIN_08110 or EABAIN_09725. KEGG R00829; MetaNetX MNXR94967.
- Acetyl-CoA + Propionyl-CoA ⇌ CoA + 2-Methylacetoacetyl-CoA in the cytosol. acetyl-CoA:propanoyl-CoA 2-C-acetyltransferase (EC 2.3.1.9, 2.3.1.16), encoded by EABAIN_08110 or EABAIN_09725. KEGG R00927; MetaNetX MNXR95195.
- Acetyl-CoA + Butyryl-CoA ⇌ CoA + 3-Oxohexanoyl-CoA in the cytosol. butanoyl-CoA:acetyl-CoA C-butanoyltransferase (EC 2.3.1.9, 2.3.1.16), encoded by EABAIN_08110 or EABAIN_09725. KEGG R01177; MetaNetX MNXR95196.
- Acetyl-CoA + Octanoyl-CoA ⇌ CoA + 3-Oxodecanoyl-CoA in the cytosol. Octanoyl-CoA:acetyl-CoA C-acyltransferase (EC 2.3.1.9, 2.3.1.16), encoded by EABAIN_08110 or EABAIN_09725. KEGG R03778; MetaNetX MNXR95198.
- Acetyl-CoA + Myristoyl-CoA ⇌ CoA + 3-Oxopalmitoyl-CoA in the cytosol. myristoyl-CoA:acetylCoA C-myristoyltransferase (EC 2.3.1.9, 2.3.1.16), encoded by EABAIN_08110 or EABAIN_09725. KEGG R03991; MetaNetX MNXR95203.
- Acetyl-CoA + Decanoyl-CoA ⇌ CoA + 3-Oxododecanoyl-CoA in the cytosol. Decanoyl-CoA:acetyl-CoA C-acyltransferase (EC 2.3.1.9, 2.3.1.16), encoded by EABAIN_08110 or EABAIN_09725. KEGG R04742; MetaNetX MNXR95200.
- Acetyl-CoA + Hexanoyl-CoA ⇌ CoA + 3-Oxooctanoyl-CoA in the cytosol. Hexanoyl-CoA:acetyl-CoA C-acyltransferase (EC 2.3.1.9, 2.3.1.16), encoded by EABAIN_08110 or EABAIN_09725. KEGG R04747; MetaNetX MNXR109092.
- CoA + Benzoyl acetyl-CoA ⇌ H+ + Acetyl-CoA + Benzoyl-CoA in the cytosol. rxn03796 (EC 2.3.1.9, 2.3.1.16), encoded by EABAIN_08110 or EABAIN_09725. KEGG R05506; MetaNetX MNXR109642.
- Acetyl-CoA + Acyl-CoA ⇌ CoA + 3-Oxoacyl-CoA in the cytosol. Acyl-CoA:acetyl-CoA C-acyltransferase (EC 2.3.1.9, 2.3.1.16), encoded by EABAIN_08110 or EABAIN_09725. KEGG R00391; MetaNetX MNXR100928.
- Acetyl-CoA + Lauroyl-CoA ⇌ CoA + 3-Oxotetradecanoyl-CoA in the cytosol. Lauroyl-CoA:acetyl-CoA C-acyltransferase (EC 2.3.1.9, 2.3.1.16), encoded by EABAIN_08110 or EABAIN_09725. KEGG R03858; MetaNetX MNXR95201.
- Acetyl-CoA + OPC6-CoA ⇌ CoA + 3-Oxo-OPC8-CoA in the cytosol. rxn07681 (EC 2.3.1.9, 2.3.1.16), encoded by EABAIN_08110 or EABAIN_09725. KEGG R07891; MetaNetX MNXR111474.
- Acetyl-CoA + OPC4-CoA ⇌ CoA + 3-Oxo-OPC6-CoA in the cytosol. rxn07685 (EC 2.3.1.9, 2.3.1.16), encoded by EABAIN_08110 or EABAIN_09725. KEGG R07895; MetaNetX MNXR111478.
- Acetyl-CoA + (+)-7-Isojasmonic acid CoA ⇌ CoA + 3-Oxo-OPC4-CoA in the cytosol. rxn07689 (EC 2.3.1.9, 2.3.1.16), encoded by EABAIN_08110 or EABAIN_09725. KEGG R07899; MetaNetX MNXR111482.
- Acetyl-CoA + (4Z,7Z,10Z,13Z,16Z,19Z)-Docosahexaenoyl-CoA ⇌ CoA + (6Z,9Z,12Z,15Z,18Z,21Z)-3-Oxotetracosahexa-6,9,12,15,18,21-enoyl-CoA in the cytosol. rxn07727 (EC 2.3.1.9, 2.3.1.16), encoded by EABAIN_08110 or EABAIN_09725. KEGG R07937; MetaNetX MNXR111520.
- Acetyl-CoA + (4Z,7Z,10Z,13Z,16Z)-Docosapentaenoyl-CoA ⇌ CoA + (6Z,9Z,12Z,15Z,18Z)-3-Oxotetracosapenta-6,9,12,15,18-enoyl-CoA in the cytosol. rxn07743 (EC 2.3.1.9, 2.3.1.16), encoded by EABAIN_08110 or EABAIN_09725. KEGG R07953; MetaNetX MNXR111536.
- CoA + 7-Methyl-3-oxo-6-octenoyl-CoA ⇌ Acetyl-CoA + 5-Methylhex-4-enoyl-CoA in the cytosol. 7-methyl-3-oxo-6-octenoyl-CoA:acetyl-CoA C-acyltransferase (EC 2.3.1.9, 2.3.1.16), encoded by EABAIN_08110 or EABAIN_09725. KEGG R08091; MetaNetX MNXR111670.
- CoA + 5-Methyl-3-oxo-4-hexenoyl-CoA ⇌ H+ + Acetyl-CoA + Dimethylacryloyl-CoA in the cytosol. 3-methylcrotonyl-CoA:acetyl-CoA C-acyltransferase (EC 2.3.1.9, 2.3.1.16), encoded by EABAIN_08110 or EABAIN_09725. KEGG R08095; MetaNetX MNXR111674.
- CoA + 3alpha,7alpha-Dihydroxy-5beta-24-oxocholestanoyl-CoA → Propionyl-CoA + Chenodeoxyglycocholoyl-CoA in the cytosol. acetyl-CoA C-acyltransferase, putative / 3-ketoacyl-CoA thiolase, putative (EC 2.3.1.9, 2.3.1.16), encoded by EABAIN_08110 or EABAIN_09725.
- CoA + 3-Oxostearoyl-CoA → H+ + Acetyl-CoA + Palmitoyl-CoA in the cytosol. 3-ketoacyl-CoA thiolase (EC 2.3.1.9, 2.3.1.16), encoded by EABAIN_08110 or EABAIN_09725.

Genes: EABAIN_08110, EABAIN_09725